Pathway: Exopolysaccharide biosynthesis - Pseudomonas aeruginosa YL84
KEGG pathway paeg00543
Organism: Pseudomonas aeruginosa YL84 (Prokaryotes > Bacteria > other Gammaproteobacteria > Pseudomonas)
The steps and any description are KEGG's general ones. This genome's genes are matched to them by orthology.
Class: Metabolism > Glycan biosynthesis and metabolism

[Genes]
* AI22_26190: glycosyl transferase [K19290; EC 2.4.1.33]
* AI22_26195: hemolysin D [K19291; EC 2.4.1.33]
* AI22_26225: poly(beta-D-mannuronate) O-acetylase [K19294]
* AI22_26230: alginate O-acetyltransferase [K19295]
* AI22_26235: alginate O-acetyltransferase [K19296]
* AI22_26215: alginate O-acetyltransferase [K19293]
* AI22_19390: capsular polysaccharide biosynthesis protein [K20997]
* AI22_19400: glycosyl transferase [K25205]
* AI22_19415: glycosyl transferase family 1 [K20999]
* AI22_19425: glycosyl transferase [K21001]
* AI22_19430: glycosyl transferase family 1 [K21002]
* AI22_27620: serine O-acetyltransferase [K00640; EC 2.3.1.30]
